Path2Models BMID000000142622: Ubiquinone and other terpenoid-quinone biosynthesis
Organism: Mycobacterium tuberculosis RGTB423
10 reactions and 8 genes.
The model assigns no subsystems; reactions are grouped by the KEGG pathway of their KEGG reaction, so a group may be only a fragment of its pathway. Arrows are two-way because the pipeline did not curate directions.

1. chorismate hydroxymutase, EC 5.4.4.2, 5.4.99.6
   chorismate(2-) <=> isochorismate(2-)  (intracellular)
   Genes: MRGA423_20150

2. R06859, EC 2.1.1.163
   H(+) + Phylloquinone + S-adenosyl-L-homocysteine <=> S-adenosyl-L-methionine + demethylphylloquinone  (intracellular)
   Genes: MRGA423_03495

3. R06858, EC 2.5.1.-
   1,4-dihydroxy-2-naphthoate + Phytyl diphosphate <=> diphosphate(3-) + CO(2) + demethylphylloquinone  (intracellular)
   Genes: MRGA423_03350

4. all-trans-polyprenyl diphosphate:1,4-dihydroxy-2-naphthoate polyprenyltransferase, EC 2.5.1.74
   1,4-dihydroxy-2-naphthoate + all-trans-Octaprenyl diphosphate <=> diphosphate(3-) + CO(2) + 2-Demethylmenaquinone  (intracellular)
   Genes: MRGA423_03350

5. S-adenosyl-L-methione:demethylmenaquinone methyltransferase, EC 2.1.1.163
   H(+) + S-adenosyl-L-homocysteine + Menaquinone <=> S-adenosyl-L-methionine + 2-Demethylmenaquinone  (intracellular)
   Genes: MRGA423_03495

6. R08774, EC 2.1.1.201
   S-adenosyl-L-homocysteine + 2-Polyprenyl-3-methyl-6-methoxy-1,4-benzoquinone <=> S-adenosyl-L-methionine + 2-Polyprenyl-6-methoxy-1,4-benzoquinone  (intracellular)
   Genes: MRGA423_03495

7. methyltransferase, EC 2.1.1.163, 2.1.1.201
   H(+) + S-adenosyl-L-homocysteine + 2-Octaprenyl-3-methyl-6-methoxy-1,4-benzoquinone <=> S-adenosyl-L-methionine + 6-methoxy-2-octaprenyl-1,4-benzoquinone  (intracellular)
   Genes: MRGA423_03495

8. O-Succinylbenzoate:CoA ligase (AMP-forming), EC 6.2.1.26
   diphosphate(3-) + AMP + 4-(2'-carboxyphenyl)-4-oxobutyryl-CoA <=> CoA + 2-succinatobenzoate + ATP  (intracellular)
   Genes: MRGA423_03395

9. (1R,6R)-6-hydroxy-2-succinylcyclohexa-2,4-diene-1-carboxylate hydrolyase (2-succinylbenzoate-forming), EC 4.2.1.113
   2-succinatobenzoate + H2O <=> (1R,6R)-2-(3-carboxylatopropanoyl)-6-hydroxycyclohexa-2,4-diene-1-carboxylate  (intracellular)
   Genes: MRGA423_03460

10. L-tyrosine:2-oxoglutarate aminotransferase, EC 2.6.1.1, 2.6.1.5, 2.6.1.57, 2.6.1.9
   2-oxoglutarate + L-tyrosine zwitterion <=> 3-(4-hydroxyphenyl)pyruvate + L-glutamate  (intracellular)
   Genes: MRGA423_09980 or MRGA423_13885 or MRGA423_23770